A KEGG organism pathway
Organism: Xanthomonas arboricola (Prokaryotes > Bacteria > other Gammaproteobacteria > Xanthomonas) (part 1 of 3)
Genes are placed on KEGG's reference pathway by orthology. The organism may not use every step.

## Reaction sequence 1
1) Pyruvate <=> (S)-2-Acetolactate. (S)-2-Acetolactate + CO2 <=> 2 Pyruvate (R00226, EC 2.2.1.6). Catalysed by acetolactate synthase I/II/III large subunit: XB05_11905; acetolactate synthase II small subunit: XB05_11910.
2) (S)-2-Acetolactate <=> 3-Hydroxy-3-methyl-2-oxobutanoic acid (R05071, EC 1.1.1.86). Catalysed by ketol-acid reductoisomerase: XB05_11900.
3) 3-Hydroxy-3-methyl-2-oxobutanoic acid <=> (R)-2,3-Dihydroxy-3-methylbutanoate. (R)-2,3-Dihydroxy-3-methylbutanoate + NADP+ <=> 3-Hydroxy-3-methyl-2-oxobutanoic acid + NADPH + H+ (R04440, EC 1.1.1.86). Catalysed by ketol-acid reductoisomerase: XB05_11900.
  Alternative to steps 2-3: (S)-2-Acetolactate => (R)-2,3-Dihydroxy-3-methylbutanoate. (R)-2,3-Dihydroxy-3-methylbutanoate + NADP+ <=> (S)-2-Acetolactate + NADPH + H+ (R04439, EC 1.1.1.86). Catalysed by ketol-acid reductoisomerase: XB05_11900.
4) (R)-2,3-Dihydroxy-3-methylbutanoate <=> 3-Methyl-2-oxobutanoic acid. (R)-2,3-Dihydroxy-3-methylbutanoate <=> 3-Methyl-2-oxobutanoic acid + H2O (R04441, EC 4.2.1.9). Catalysed by dihydroxy-acid dehydratase: XB05_18345.
5) 3-Methyl-2-oxobutanoic acid <=> L-Valine. L-Valine + 2-Oxoglutarate <=> 3-Methyl-2-oxobutanoic acid + L-Glutamate (R01214, EC 2.6.1.42). Catalysed by branched-chain amino acid aminotransferase: XB05_21485.
6) New starting compound: 2-Oxobutanoate <=> (S)-2-Aceto-2-hydroxybutanoate. Pyruvate + 2-Oxobutanoate <=> (S)-2-Aceto-2-hydroxybutanoate + CO2 (R08648, EC 2.2.1.6). Catalysed by acetolactate synthase I/II/III large subunit: XB05_11905; acetolactate synthase II small subunit: XB05_11910.
7) (S)-2-Aceto-2-hydroxybutanoate <=> (R)-3-Hydroxy-3-methyl-2-oxopentanoate (R05069, EC 1.1.1.86). Catalysed by ketol-acid reductoisomerase: XB05_11900.
8) (R)-3-Hydroxy-3-methyl-2-oxopentanoate <=> (R)-2,3-Dihydroxy-3-methylpentanoate. (R)-2,3-Dihydroxy-3-methylpentanoate + NADP+ <=> (R)-3-Hydroxy-3-methyl-2-oxopentanoate + NADPH + H+ (R05068, EC 1.1.1.86). Catalysed by ketol-acid reductoisomerase: XB05_11900.
9) (R)-2,3-Dihydroxy-3-methylpentanoate <=> (S)-3-Methyl-2-oxopentanoic acid. (R)-2,3-Dihydroxy-3-methylpentanoate <=> (S)-3-Methyl-2-oxopentanoic acid + H2O (R05070, EC 4.2.1.9). Catalysed by dihydroxy-acid dehydratase: XB05_18345.
10) (S)-3-Methyl-2-oxopentanoic acid <=> L-Isoleucine. L-Isoleucine + 2-Oxoglutarate <=> (S)-3-Methyl-2-oxopentanoic acid + L-Glutamate (R02199, EC 2.6.1.42). Catalysed by branched-chain amino acid aminotransferase: XB05_21485.

## Reaction sequence 2
1) 5-Phospho-alpha-D-ribose 1-diphosphate <=> 1-(5-Phospho-D-ribosyl)-ATP. 1-(5-Phospho-D-ribosyl)-ATP + Diphosphate <=> ATP + 5-Phospho-alpha-D-ribose 1-diphosphate (R01071, EC 2.4.2.17). Catalysed by ATP phosphoribosyltransferase: XB05_04265.
2) 1-(5-Phospho-D-ribosyl)-ATP <=> Phosphoribosyl-AMP. 1-(5-Phospho-D-ribosyl)-ATP + H2O <=> Phosphoribosyl-AMP + Diphosphate (R04035, EC 3.6.1.31). Catalysed by phosphoribosyl-AMP cyclohydrolase / phosphoribosyl-ATP pyrophosphohydrolase: XB05_04300.
3) Phosphoribosyl-AMP <=> 5-(5-Phospho-D-ribosylaminoformimino)-1-(5-phosphoribosyl)-imidazole-4-carboxamide. Phosphoribosyl-AMP + H2O <=> 5-(5-Phospho-D-ribosylaminoformimino)-1-(5-phosphoribosyl)-imidazole-4-carboxamide (R04037, EC 3.5.4.19). Catalysed by phosphoribosyl-AMP cyclohydrolase / phosphoribosyl-ATP pyrophosphohydrolase: XB05_04300.
4) 5-(5-Phospho-D-ribosylaminoformimino)-1-(5-phosphoribosyl)-imidazole-4-carboxamide <=> N-(5'-Phospho-D-1'-ribulosylformimino)-5-amino-1-(5''-phospho-D-ribosyl)-4-imidazolecarboxamide (R04640, EC 5.3.1.16). Catalysed by phosphoribosylformimino-5-aminoimidazole carboxamide ribotide isomerase: XB05_04290.
5) N-(5'-Phospho-D-1'-ribulosylformimino)-5-amino-1-(5''-phospho-D-ribosyl)-4-imidazolecarboxamide <=> D-erythro-1-(Imidazol-4-yl)glycerol 3-phosphate. N-(5'-Phospho-D-1'-ribulosylformimino)-5-amino-1-(5''-phospho-D-ribosyl)-4-imidazolecarboxamide + L-Glutamine <=> D-erythro-1-(Imidazol-4-yl)glycerol 3-phosphate + 1-(5'-Phosphoribosyl)-5-amino-4-imidazolecarboxamide + L-Glutamate (R04558, EC 4.3.2.10). Catalysed by imidazole glycerol-phosphate synthase subunit HisF: XB05_04295; imidazole glycerol-phosphate synthase subunit HisH: hisH (XB05_04285).
6) D-erythro-1-(Imidazol-4-yl)glycerol 3-phosphate <=> 3-(Imidazol-4-yl)-2-oxopropyl phosphate. D-erythro-1-(Imidazol-4-yl)glycerol 3-phosphate <=> 3-(Imidazol-4-yl)-2-oxopropyl phosphate + H2O (R03457, EC 4.2.1.19). Catalysed by imidazoleglycerol-phosphate dehydratase / histidinol-phosphatase: XB05_04280.
7) 3-(Imidazol-4-yl)-2-oxopropyl phosphate <=> L-Histidinol phosphate. L-Histidinol phosphate + 2-Oxoglutarate <=> 3-(Imidazol-4-yl)-2-oxopropyl phosphate + L-Glutamate (R03243, EC 2.6.1.9). Catalysed by histidinol-phosphate aminotransferase: XB05_03195, XB05_04275, XB05_11745.
8) L-Histidinol phosphate <=> L-Histidinol. L-Histidinol phosphate + H2O <=> L-Histidinol + Orthophosphate (R03013, EC 3.1.3.15). Catalysed by imidazoleglycerol-phosphate dehydratase / histidinol-phosphatase: XB05_04280.
9) L-Histidinol <=> L-Histidinal. L-Histidinol + NAD+ <=> L-Histidinal + NADH + H+ (R03012, EC 1.1.1.23). Catalysed by histidinol dehydrogenase: hisD (XB05_04270).
10) L-Histidinal <=> L-Histidine. L-Histidinal + H2O + NAD+ <=> L-Histidine + NADH + H+ (R01163, EC 1.1.1.23). Catalysed by histidinol dehydrogenase: hisD.

## Reaction sequence 3
1) L-Glutamate <=> L-Glutamyl-tRNA(Glu). tRNA(Glu) + L-Glutamate + ATP <=> L-Glutamyl-tRNA(Glu) + Diphosphate + AMP (R05578, EC 6.1.1.17). Catalysed by glutamyl-tRNA synthetase: XB05_09055.
2) L-Glutamyl-tRNA(Glu) <=> (S)-4-Amino-5-oxopentanoate. L-Glutamyl-tRNA(Glu) + NADPH + H+ <=> (S)-4-Amino-5-oxopentanoate + tRNA(Glu) + NADP+ (R04109, EC 1.2.1.70). Catalysed by glutamyl-tRNA reductase: XB05_21565.
3) (S)-4-Amino-5-oxopentanoate <=> 5-Aminolevulinate. 5-Aminolevulinate <=> (S)-4-Amino-5-oxopentanoate (R02272, EC 5.4.3.8). Catalysed by glutamate-1-semialdehyde 2,1-aminomutase: XB05_11725.
4) 5-Aminolevulinate <=> Porphobilinogen. 2 5-Aminolevulinate <=> Porphobilinogen + 2 H2O (R00036, EC 4.2.1.24). Catalysed by porphobilinogen synthase: XB05_15305.
5) Porphobilinogen <=> Hydroxymethylbilane. 4 Porphobilinogen + H2O <=> Hydroxymethylbilane + 4 Ammonia (R00084, EC 2.5.1.61). Catalysed by hydroxymethylbilane synthase: XB05_20670.
6) Hydroxymethylbilane <=> Uroporphyrinogen III. Hydroxymethylbilane <=> Uroporphyrinogen III + H2O (R03165, EC 4.2.1.75). Catalysed by uroporphyrinogen-III synthase: XB05_17765.
7) Uroporphyrinogen III <=> Coproporphyrinogen III. Uroporphyrinogen III <=> Coproporphyrinogen III + 4 CO2 (R03197, EC 4.1.1.37). Catalysed by uroporphyrinogen decarboxylase: hemE (XB05_09805).
8) Coproporphyrinogen III <=> Protoporphyrinogen IX. Coproporphyrinogen III + Oxygen <=> Protoporphyrinogen IX + 2 CO2 + 2 H2O (R03220, EC 1.3.3.3). Catalysed by coproporphyrinogen III oxidase: XB05_15605. Alternatively: Coproporphyrinogen III + 2 S-Adenosyl-L-methionine <=> Protoporphyrinogen IX + 2 CO2 + 2 L-Methionine + 2 5'-Deoxyadenosine (R06895, EC 1.3.98.3). Catalysed by oxygen-independent coproporphyrinogen III oxidase: XB05_16220.
9) Protoporphyrinogen IX => Protoporphyrin. Protoporphyrinogen IX + 3 Acceptor <=> Protoporphyrin + 3 Reduced acceptor (R12605, EC 1.3.99.-). Catalysed by protoporphyrinogen IX oxidase: XB05_02005.
10) Protoporphyrin <=> Heme. Protoporphyrin + Fe2+ <=> Heme + 2 H+ (R00310, EC 4.98.1.1). Catalysed by protoporphyrin/coproporphyrin ferrochelatase: XB05_15985.

## Reaction sequence 4
1) GTP <=> 2,5-Diamino-6-(5-phospho-D-ribosylamino)pyrimidin-4(3H)-one. GTP + 4 H2O <=> Formate + 2,5-Diamino-6-(5-phospho-D-ribosylamino)pyrimidin-4(3H)-one + 2 Orthophosphate (R00425, EC 3.5.4.25). Catalysed by GTP cyclohydrolase II: XB05_13960; 3,4-dihydroxy 2-butanone 4-phosphate synthase / GTP cyclohydrolase II: XB05_12355.
2) 2,5-Diamino-6-(5-phospho-D-ribosylamino)pyrimidin-4(3H)-one <=> 5-Amino-6-(5'-phosphoribosylamino)uracil. 2,5-Diamino-6-(5-phospho-D-ribosylamino)pyrimidin-4(3H)-one + H2O <=> 5-Amino-6-(5'-phosphoribosylamino)uracil + Ammonia (R03459, EC 3.5.4.26). Catalysed by diaminohydroxyphosphoribosylaminopyrimidine deaminase / 5-amino-6-(5-phosphoribosylamino)uracil reductase: XB05_12370.
3) 5-Amino-6-(5'-phosphoribosylamino)uracil <=> 5-Amino-6-(5'-phospho-D-ribitylamino)uracil. 5-Amino-6-(5'-phospho-D-ribitylamino)uracil + NADP+ <=> 5-Amino-6-(5'-phosphoribosylamino)uracil + NADPH + H+ (R03458, EC 1.1.1.193). Catalysed by diaminohydroxyphosphoribosylaminopyrimidine deaminase / 5-amino-6-(5-phosphoribosylamino)uracil reductase: XB05_12370.
4) 5-Amino-6-(5'-phospho-D-ribitylamino)uracil <=> 5-Amino-6-(1-D-ribitylamino)uracil. 5-Amino-6-(5'-phospho-D-ribitylamino)uracil + H2O <=> 5-Amino-6-(1-D-ribitylamino)uracil + Orthophosphate (R07280, EC 3.1.3.104). Catalysed by FMN hydrolase / 5-amino-6-(5-phospho-D-ribitylamino)uracil phosphatase: XB05_14830.
5) New starting compound: D-Ribulose 5-phosphate <=> L-3,4-Dihydroxybutan-2-one 4-phosphate. D-Ribulose 5-phosphate <=> L-3,4-Dihydroxybutan-2-one 4-phosphate + Formate (R07281, EC 4.1.99.12). Catalysed by 3,4-dihydroxy 2-butanone 4-phosphate synthase / GTP cyclohydrolase II: XB05_12355.
6) 5-Amino-6-(1-D-ribitylamino)uracil + L-3,4-Dihydroxybutan-2-one 4-phosphate <=> 6,7-Dimethyl-8-(D-ribityl)lumazine. 5-Amino-6-(1-D-ribitylamino)uracil + L-3,4-Dihydroxybutan-2-one 4-phosphate <=> 6,7-Dimethyl-8-(D-ribityl)lumazine + 2 H2O + Orthophosphate (R04457, EC 2.5.1.78). Catalysed by 6,7-dimethyl-8-ribityllumazine synthase: XB05_12350.
7) 6,7-Dimethyl-8-(D-ribityl)lumazine <=> Riboflavin. 2 6,7-Dimethyl-8-(D-ribityl)lumazine <=> Riboflavin + 5-Amino-6-(1-D-ribitylamino)uracil (R00066, EC 2.5.1.9). Catalysed by riboflavin synthase: XB05_12360.
8) Riboflavin <=> FMN. ATP + Riboflavin <=> ADP + FMN (R00549, EC 2.7.1.26). Catalysed by riboflavin kinase / FMN adenylyltransferase: XB05_01035.
9) FMN <=> FAD. ATP + FMN <=> Diphosphate + FAD (R00161, EC 2.7.7.2). Catalysed by riboflavin kinase / FMN adenylyltransferase: XB05_01035.

## Reaction sequence 5
1) L-Glutamyl-tRNA(Glu) <=> (S)-4-Amino-5-oxopentanoate. Reaction R04109 (XB05_21565), as in step 2 of reaction sequence 3.
2) (S)-4-Amino-5-oxopentanoate <=> 5-Aminolevulinate. Reaction R02272 (XB05_11725), as in step 3 of reaction sequence 3.
3) 5-Aminolevulinate <=> Porphobilinogen. Reaction R00036 (XB05_15305), as in step 4 of reaction sequence 3.
4) Porphobilinogen <=> Hydroxymethylbilane. Reaction R00084 (XB05_20670), as in step 5 of reaction sequence 3.
5) Hydroxymethylbilane <=> Uroporphyrinogen III. Reaction R03165 (XB05_17765), as in step 6 of reaction sequence 3.
6) Uroporphyrinogen III <=> Precorrin 2. 2 S-Adenosyl-L-methionine + Uroporphyrinogen III <=> 2 S-Adenosyl-L-homocysteine + Precorrin 2 (R03194, EC 2.1.1.107). Catalysed by uroporphyrin-III C-methyltransferase / precorrin-2 dehydrogenase / sirohydrochlorin ferrochelatase: XB05_11265; uroporphyrin-III C-methyltransferase: XB05_05610; uroporphyrin-III C-methyltransferase: XB05_17760.
7) Precorrin 2 <=> Sirohydrochlorin. Precorrin 2 + NAD+ <=> Sirohydrochlorin + NADH + H+ (R03947, EC 1.3.1.76). Catalysed by uroporphyrin-III C-methyltransferase / precorrin-2 dehydrogenase / sirohydrochlorin ferrochelatase: XB05_11265; precorrin-2 dehydrogenase: XB05_05575.
8) Sirohydrochlorin <=> Siroheme. Siroheme + 2 H+ <=> Fe2+ + Sirohydrochlorin (R02864, EC 4.99.1.4). Catalysed by uroporphyrin-III C-methyltransferase / precorrin-2 dehydrogenase / sirohydrochlorin ferrochelatase: XB05_11265.

## Reaction sequence 6
1) Phosphoenolpyruvate + D-Erythrose 4-phosphate <=> 2-Dehydro-3-deoxy-D-arabino-heptonate 7-phosphate. Phosphoenolpyruvate + D-Erythrose 4-phosphate + H2O <=> 2-Dehydro-3-deoxy-D-arabino-heptonate 7-phosphate + Orthophosphate (R01826, EC 2.5.1.54). Catalysed by 3-deoxy-7-phosphoheptulonate synthase: XB05_19700, XB05_21835.
2) 2-Dehydro-3-deoxy-D-arabino-heptonate 7-phosphate <=> 3-Dehydroquinate. 2-Dehydro-3-deoxy-D-arabino-heptonate 7-phosphate <=> 3-Dehydroquinate + Orthophosphate (R03083, EC 4.2.3.4). Catalysed by 3-dehydroquinate synthase: XB05_09795.
3) 3-Dehydroquinate <=> 3-Dehydroshikimate. 3-Dehydroquinate <=> 3-Dehydroshikimate + H2O (R03084, EC 4.2.1.10). Catalysed by 3-dehydroquinate dehydratase I: XB05_15920; 3-dehydroquinate dehydratase II: XB05_19665.
4) 3-Dehydroshikimate <=> Shikimate. Shikimate + NADP+ <=> 3-Dehydroshikimate + NADPH + H+ (R02413, EC 1.1.1.25). Catalysed by shikimate dehydrogenase: XB05_15080.
5) Shikimate <=> Shikimate 3-phosphate. ATP + Shikimate <=> ADP + Shikimate 3-phosphate (R02412, EC 2.7.1.71). Catalysed by shikimate kinase: aroK (XB05_09790).
6) Shikimate 3-phosphate <=> 5-O-(1-Carboxyvinyl)-3-phosphoshikimate. Phosphoenolpyruvate + Shikimate 3-phosphate <=> Orthophosphate + 5-O-(1-Carboxyvinyl)-3-phosphoshikimate (R03460, EC 2.5.1.19). Catalysed by 3-phosphoshikimate 1-carboxyvinyltransferase: XB05_03315.
7) 5-O-(1-Carboxyvinyl)-3-phosphoshikimate <=> Chorismate. 5-O-(1-Carboxyvinyl)-3-phosphoshikimate <=> Chorismate + Orthophosphate (R01714, EC 4.2.3.5). Catalysed by chorismate synthase: XB05_08315.

## Reaction sequence 7
1) Chorismate <=> Anthranilate. Chorismate + Ammonia <=> Anthranilate + Pyruvate + H2O (R00985, EC 4.1.3.27). Catalysed by anthranilate synthase component I: XB05_18875; anthranilate synthase component II: XB05_19445. Alternatively: Chorismate + L-Glutamine <=> Anthranilate + Pyruvate + L-Glutamate (R00986, EC 4.1.3.27). Catalysed by anthranilate synthase component I: XB05_18875; anthranilate synthase component II: XB05_19445.
2) Anthranilate <=> N-(5-Phospho-D-ribosyl)anthranilate. N-(5-Phospho-D-ribosyl)anthranilate + Diphosphate <=> Anthranilate + 5-Phospho-alpha-D-ribose 1-diphosphate (R01073, EC 2.4.2.18). Catalysed by anthranilate phosphoribosyltransferase: trpD (XB05_19455).
3) N-(5-Phospho-D-ribosyl)anthranilate <=> 1-(2-Carboxyphenylamino)-1-deoxy-D-ribulose 5-phosphate (R03509, EC 5.3.1.24). Catalysed by phosphoribosylanthranilate isomerase: XB05_08285.
4) 1-(2-Carboxyphenylamino)-1-deoxy-D-ribulose 5-phosphate <=> Indoleglycerol phosphate. 1-(2-Carboxyphenylamino)-1-deoxy-D-ribulose 5-phosphate <=> Indoleglycerol phosphate + CO2 + H2O (R03508, EC 4.1.1.48). Catalysed by indole-3-glycerol phosphate synthase: trpC (XB05_19460).
5) Indoleglycerol phosphate <=> L-Tryptophan. L-Serine + Indoleglycerol phosphate <=> L-Tryptophan + D-Glyceraldehyde 3-phosphate + H2O (R02722, EC 4.2.1.20). Catalysed by tryptophan synthase alpha chain: XB05_08265; tryptophan synthase beta chain: XB05_08275.

## Reaction sequence 8
1) Acetyl-CoA + Oxaloacetate <=> Citrate. Citrate + CoA <=> Acetyl-CoA + H2O + Oxaloacetate (R00351, EC 2.3.3.1, 2.3.3.5). Catalysed by citrate synthase: gltA (XB05_11545); 2-methylcitrate synthase: XB05_00390.
2) Citrate <=> cis-Aconitate. Citrate <=> cis-Aconitate + H2O (R01325, EC 4.2.1.3). Catalysed by aconitate hydratase: acnA (XB05_04515); aconitate hydratase 2 / 2-methylisocitrate dehydratase: XB05_04530.
3) cis-Aconitate <=> Isocitrate. Isocitrate <=> cis-Aconitate + H2O (R01900, EC 4.2.1.3). Catalysed by aconitate hydratase: acnA; aconitate hydratase 2 / 2-methylisocitrate dehydratase: XB05_04530.
4) Isocitrate <=> Glyoxylate. Isocitrate <=> Succinate + Glyoxylate (R00479, EC 4.1.3.1). Catalysed by isocitrate/methylisocitrate lyase: XB05_17990.
5) Acetyl-CoA + Glyoxylate <=> (S)-Malate. (S)-Malate + CoA <=> Acetyl-CoA + H2O + Glyoxylate (R00472, EC 2.3.3.9). Catalysed by malate synthase: XB05_17985.
6) (S)-Malate <=> Oxaloacetate. (S)-Malate + NAD+ <=> Oxaloacetate + NADH + H+ (R00342, EC 1.1.1.37). Catalysed by malate dehydrogenase: XB05_21865.

## Reaction sequence 9
1) L-Aspartate <=> 4-Phospho-L-aspartate. ATP + L-Aspartate <=> ADP + 4-Phospho-L-aspartate (R00480, EC 2.7.2.4). Catalysed by bifunctional aspartokinase / homoserine dehydrogenase 1: XB05_04220; bifunctional diaminopimelate decarboxylase / aspartate kinase: XB05_09300.
2) 4-Phospho-L-aspartate <=> L-Aspartate 4-semialdehyde. L-Aspartate 4-semialdehyde + Orthophosphate + NADP+ <=> 4-Phospho-L-aspartate + NADPH + H+ (R02291, EC 1.2.1.11). Catalysed by aspartate-semialdehyde dehydrogenase: XB05_08305.
3) L-Aspartate 4-semialdehyde <=> L-Homoserine. L-Homoserine + NAD+ <=> L-Aspartate 4-semialdehyde + NADH + H+ (R01773, EC 1.1.1.3). Catalysed by homoserine dehydrogenase: XB05_09865; bifunctional aspartokinase / homoserine dehydrogenase 1: XB05_04220. Alternatively: L-Homoserine + NADP+ <=> L-Aspartate 4-semialdehyde + NADPH + H+ (R01775, EC 1.1.1.3). Catalysed by homoserine dehydrogenase: XB05_09865; bifunctional aspartokinase / homoserine dehydrogenase 1: XB05_04220.
4) L-Homoserine <=> O-Phospho-L-homoserine. ATP + L-Homoserine <=> ADP + O-Phospho-L-homoserine (R01771, EC 2.7.1.39). Catalysed by homoserine kinase: XB05_04225.
5) O-Phospho-L-homoserine <=> L-Threonine. O-Phospho-L-homoserine + H2O <=> L-Threonine + Orthophosphate (R01466, EC 4.2.3.1). Catalysed by threonine synthase: XB05_04235.

## Reaction sequence 10
1) L-Valine <=> 3-Methyl-2-oxobutanoic acid. Reaction R01214 (XB05_21485), as in step 5 of reaction sequence 1.
2) 3-Methyl-2-oxobutanoic acid <=> 2-Dehydropantoate. 5,10-Methylenetetrahydrofolate + 3-Methyl-2-oxobutanoic acid + H2O <=> Tetrahydrofolate + 2-Dehydropantoate (R01226, EC 2.1.2.11). Catalysed by 3-methyl-2-oxobutanoate hydroxymethyltransferase: panB (XB05_03985).
3) 2-Dehydropantoate <=> (R)-Pantoate. (R)-Pantoate + NADP+ <=> 2-Dehydropantoate + NADPH + H+ (R02472, EC 1.1.1.169). Catalysed by 2-dehydropantoate 2-reductase: XB05_15415.
4) New starting compound: L-Aspartate <=> beta-Alanine. L-Aspartate <=> beta-Alanine + CO2 (R00489, EC 4.1.1.11). Catalysed by aspartate 1-decarboxylase: XB05_03995.
5) (R)-Pantoate + beta-Alanine <=> Pantothenate. ATP + (R)-Pantoate + beta-Alanine <=> AMP + Diphosphate + Pantothenate (R02473, EC 6.3.2.1). Catalysed by pantoate--beta-alanine ligase: XB05_03990.

## Reaction sequence 11
1) 3-Methyl-2-oxobutanoic acid + Acetyl-CoA <=> alpha-Isopropylmalate. alpha-Isopropylmalate + CoA <=> Acetyl-CoA + 3-Methyl-2-oxobutanoic acid + H2O (R01213, EC 2.3.3.13). Catalysed by 2-isopropylmalate synthase: XB05_11920.
2) alpha-Isopropylmalate <=> (2R,3S)-3-Isopropylmalate. alpha-Isopropylmalate <=> 2-Isopropylmaleate + H2O (R03968, EC 4.2.1.33). Catalysed by 3-isopropylmalate/(R)-2-methylmalate dehydratase large subunit: XB05_11935; 3-isopropylmalate/(R)-2-methylmalate dehydratase small subunit: XB05_11930. Then: (2R,3S)-3-Isopropylmalate <=> 2-Isopropylmaleate + H2O (R04001, EC 4.2.1.33). Catalysed by 3-isopropylmalate/(R)-2-methylmalate dehydratase large subunit: XB05_11935; 3-isopropylmalate/(R)-2-methylmalate dehydratase small subunit: XB05_11930.
3) (2R,3S)-3-Isopropylmalate => 4-Methyl-2-oxopentanoate. (2R,3S)-3-Isopropylmalate + NAD+ <=> (2S)-2-Isopropyl-3-oxosuccinate + NADH + H+ (R04426, EC 1.1.1.85). Catalysed by 3-isopropylmalate dehydrogenase: XB05_11925. Then: 4-Methyl-2-oxopentanoate + CO2 <=> (2S)-2-Isopropyl-3-oxosuccinate (R01652). Non-enzymatic.

## Reaction sequence 12
1) D-Glucose 1-phosphate <=> dTDP-glucose. dTTP + D-Glucose 1-phosphate <=> Diphosphate + dTDP-glucose (R02328, EC 2.7.7.24). Catalysed by glucose-1-phosphate thymidylyltransferase: XB05_12735.
2) dTDP-glucose <=> dTDP-4-oxo-6-deoxy-D-glucose. dTDP-glucose <=> dTDP-4-oxo-6-deoxy-D-glucose + H2O (R06513, EC 4.2.1.46). Catalysed by dTDP-glucose 4,6-dehydratase: XB05_12740.
3) dTDP-4-oxo-6-deoxy-D-glucose <=> dTDP-4-dehydro-beta-L-rhamnose (R06514, EC 5.1.3.13). Catalysed by dTDP-4-dehydrorhamnose 3,5-epimerase: XB05_12730.
4) dTDP-4-dehydro-beta-L-rhamnose <=> dTDP-L-rhamnose. dTDP-L-rhamnose + NADP+ <=> dTDP-4-dehydro-beta-L-rhamnose + NADPH + H+ (R02777, EC 1.1.1.133). Catalysed by dTDP-4-dehydrorhamnose reductase: XB05_12725.

## Reaction sequence 13
1) Chorismate <=> Prephenate (R01715, EC 5.4.99.5). Catalysed by chorismate mutase: XB05_13045; chorismate mutase / prephenate dehydratase: XB05_03310.
2) Prephenate <=> Phenylpyruvate. Prephenate <=> Phenylpyruvate + H2O + CO2 (R01373, EC 4.2.1.51, 4.2.1.91). Catalysed by cyclohexadienyl dehydratase: XB05_20125; chorismate mutase / prephenate dehydratase: XB05_03310.
3) Phenylpyruvate <=> L-Phenylalanine. L-Phenylalanine + 2-Oxoglutarate <=> Phenylpyruvate + L-Glutamate (R00694, EC 2.6.1.57, 2.6.1.9). Catalysed by histidinol-phosphate aminotransferase: XB05_03195, XB05_04275, XB05_11745; aromatic-amino-acid transaminase: XB05_17200.

## Reaction sequence 14 (genes listed for only part of it)
1) D-Glyceraldehyde 3-phosphate + Pyruvate <=> 1-Deoxy-D-xylulose 5-phosphate. Pyruvate + D-Glyceraldehyde 3-phosphate <=> 1-Deoxy-D-xylulose 5-phosphate + CO2 (R05636, EC 2.2.1.7). Catalysed by 1-deoxy-D-xylulose-5-phosphate synthase: XB05_07715.
2) 1-Deoxy-D-xylulose 5-phosphate <=> 2-C-Methyl-D-erythritol 4-phosphate. 2-C-Methyl-D-erythritol 4-phosphate + NADP+ <=> 1-Deoxy-D-xylulose 5-phosphate + NADPH + H+ (R05688, EC 1.1.1.267). Catalysed by 1-deoxy-D-xylulose-5-phosphate reductoisomerase: XB05_02065.
3) 2-C-Methyl-D-erythritol 4-phosphate <=> 4-(Cytidine 5'-diphospho)-2-C-methyl-D-erythritol. 2-C-Methyl-D-erythritol 4-phosphate + CTP <=> 4-(Cytidine 5'-diphospho)-2-C-methyl-D-erythritol + Diphosphate (R05633, EC 2.7.7.60). Catalysed by 2-C-methyl-D-erythritol 4-phosphate cytidylyltransferase: XB05_03660.
4) 4-(Cytidine 5'-diphospho)-2-C-methyl-D-erythritol <=> 2-Phospho-4-(cytidine 5'-diphospho)-2-C-methyl-D-erythritol. 4-(Cytidine 5'-diphospho)-2-C-methyl-D-erythritol + ATP <=> 2-Phospho-4-(cytidine 5'-diphospho)-2-C-methyl-D-erythritol + ADP (R05634, EC 2.7.1.148). Catalysed by 4-diphosphocytidyl-2-C-methyl-D-erythritol kinase: XB05_21580.
5) 2-Phospho-4-(cytidine 5'-diphospho)-2-C-methyl-D-erythritol <=> 2-C-Methyl-D-erythritol 2,4-cyclodiphosphate. 2-Phospho-4-(cytidine 5'-diphospho)-2-C-methyl-D-erythritol <=> 2-C-Methyl-D-erythritol 2,4-cyclodiphosphate + CMP (R05637, EC 4.6.1.12). Catalysed by 2-C-methyl-D-erythritol 2,4-cyclodiphosphate synthase: XB05_03665.
6) 2-C-Methyl-D-erythritol 2,4-cyclodiphosphate <=> 1-Hydroxy-2-methyl-2-butenyl 4-diphosphate. 2-C-Methyl-D-erythritol 2,4-cyclodiphosphate + 2 Reduced ferredoxin <=> 1-Hydroxy-2-methyl-2-butenyl 4-diphosphate + H2O + 2 Oxidized ferredoxin (R08689, EC 1.17.7.1). Catalysed by (E)-4-hydroxy-3-methylbut-2-enyl-diphosphate synthase: ispG (XB05_04055). Alternatively: 1-Hydroxy-2-methyl-2-butenyl 4-diphosphate + H2O + Oxidized flavodoxin <=> 2-C-Methyl-D-erythritol 2,4-cyclodiphosphate + Reduced flavodoxin (R10859, EC 1.17.7.3). Catalysed by (E)-4-hydroxy-3-methylbut-2-enyl-diphosphate synthase: ispG.
7) 1-Hydroxy-2-methyl-2-butenyl 4-diphosphate <=> Isopentenyl diphosphate. 1-Hydroxy-2-methyl-2-butenyl 4-diphosphate + 2 Reduced ferredoxin + 2 H+ <=> Isopentenyl diphosphate + 2 Oxidized ferredoxin + H2O (R05884, EC 1.17.7.4). Catalysed by 4-hydroxy-3-methylbut-2-en-1-yl diphosphate reductase: ispH (XB05_01050).
8) Isopentenyl diphosphate <=> Dimethylallyl diphosphate. Reaction R01123. No gene is listed for this step.

## Reaction sequence 15 (genes listed for only part of it)
1) L-Aspartate <=> 4-Phospho-L-aspartate. Reaction R00480 (XB05_04220, XB05_09300), as in step 1 of reaction sequence 9.
2) 4-Phospho-L-aspartate <=> L-Aspartate 4-semialdehyde. Reaction R02291 (XB05_08305), as in step 2 of reaction sequence 9.
3) L-Aspartate 4-semialdehyde <=> (2S,4S)-4-Hydroxy-2,3,4,5-tetrahydrodipicolinate. L-Aspartate 4-semialdehyde + Pyruvate <=> (2S,4S)-4-Hydroxy-2,3,4,5-tetrahydrodipicolinate + H2O (R10147, EC 4.3.3.7). Catalysed by 4-hydroxy-tetrahydrodipicolinate synthase: XB05_03855.
4) (2S,4S)-4-Hydroxy-2,3,4,5-tetrahydrodipicolinate <=> 2,3,4,5-Tetrahydrodipicolinate. 2,3,4,5-Tetrahydrodipicolinate + NAD+ + H2O <=> (2S,4S)-4-Hydroxy-2,3,4,5-tetrahydrodipicolinate + NADH + H+ (R04198, EC 1.17.1.8). Catalysed by 4-hydroxy-tetrahydrodipicolinate reductase: XB05_04430. Alternatively: 2,3,4,5-Tetrahydrodipicolinate + NADP+ + H2O <=> (2S,4S)-4-Hydroxy-2,3,4,5-tetrahydrodipicolinate + NADPH + H+ (R04199, EC 1.17.1.8). Catalysed by 4-hydroxy-tetrahydrodipicolinate reductase: XB05_04430.
5) 2,3,4,5-Tetrahydrodipicolinate <=> LL-2,6-Diaminoheptanedioate. Reaction R07613. No gene is listed for this step.
6) LL-2,6-Diaminoheptanedioate <=> meso-2,6-Diaminoheptanedioate (R02735, EC 5.1.1.7). Catalysed by diaminopimelate epimerase: XB05_20610.
7) meso-2,6-Diaminoheptanedioate <=> L-Lysine. meso-2,6-Diaminoheptanedioate <=> L-Lysine + CO2 (R00451, EC 4.1.1.20). Catalysed by diaminopimelate decarboxylase: XB05_10595; bifunctional diaminopimelate decarboxylase / aspartate kinase: XB05_09300.

## Reaction sequence 16 (genes listed for only part of it)
1) Chorismate <=> 4-Hydroxybenzoate. 4-Hydroxybenzoate + Pyruvate <=> Chorismate (R01302, EC 4.1.3.40). Catalysed by chorismate lyase / 3-hydroxybenzoate synthase: XB05_15580.
2) 4-Hydroxybenzoate + all-trans-Polyprenyl diphosphate <=> 4-Hydroxy-3-polyprenylbenzoate. all-trans-Polyprenyl diphosphate + 4-Hydroxybenzoate <=> 4-Hydroxy-3-polyprenylbenzoate + Diphosphate (R05000, EC 2.5.1.39). Catalysed by 4-hydroxybenzoate polyprenyltransferase: ubiA (XB05_18575).
3) 4-Hydroxy-3-polyprenylbenzoate <=> 2-Polyprenylphenol. Reaction R04985. No gene is listed for this step.
4) 2-Polyprenylphenol <=> 2-Polyprenyl-6-hydroxyphenol. Reaction R08768. No gene is listed for this step.

This pathway is Biosynthesis of secondary metabolites - Xanthomonas arboricola.
KEGG pathway xar01110
Class: Pathway map
